Geraniol degradation in Bacillus cereus BAG1X1 2
Subsystem of AGORA2 Bacillus cereus BAG1X1 2, a genome-scale metabolic model of Bacillus cereus BAG1X1 2, version 2.01. It holds 3 reactions and 8 genes.

1. geranyl-diphosphate diphosphate-lyase [(3R)-linalool-forming]
   Geranyl diphosphate + H2O <-> (3R)-Linalool + Diphosphate  (cytosol)
   Genes: WP_000684765.1 or ICE_RS03885

2. geranial:NAD+ oxidoreductase
   H2O + NAD+ + trans-Citral <-> Geranic acid + 2 H+ + NADH  (cytosol)
   Genes: WP_000591711.1 or ICE_RS07685 or WP_000414846.1 or ICE_RS15055

3. 3-hydroxy-5-methylhex-4-enoyl-CoA:NAD+ oxidoreductase
   3-Hydroxy-5-methylhex-4-enoyl-CoA + NAD+ <-> 5-Methyl-3-oxo-4-hexenoyl-CoA + H+ + NADH  (cytosol)
   Genes: WP_000486358.1 or ICE_RS21080

Genes: WP_000684765.1, ICE_RS03885, WP_000591711.1, ICE_RS07685, WP_000414846.1, ICE_RS15055, WP_000486358.1, ICE_RS21080